Phosphatidylethanolamine Biosynthesis PE(22:2(13Z,16Z)/20:4(8Z,11Z,14Z,17Z)) (SMP0150784, PW152453)

Organism: Bos taurus
Category: Metabolite Pathway / Metabolic
Propagated by homology from SMP0015711

Summary
Phosphatidylethanolamines (PE) are a class of phospholipids that incorporate a phosphoric acid headgroup into a diacylglycerol backbone. They are the second most abundant phospholipid in eukaryotic cell membranes, and contrary to phosphatidylcholine, it is concentrated with phosphatidylserine in the cell membrane's inner leaflet. In Homo sapiens, there exist two phosphatidylethanolamine biosynthesis pathways. In the visualization, all enzymes that are dark green in colour are membrane-localized. The first pathway synthesizes phosphatidylethanolamine from ethanolamine via the Kennedy pathway. First, the cytosol-localized enzyme choline/ethanolamine kinase catalyzes the conversion of choline into phosphocholine. Second, choline-phosphate cytidylyltransferase, localized to the endoplasmic reticulum membrane, catalyzes the conversion of phosphocholine to CDP-choline. Last, choline/ethanolaminephosphotransferase catalyzes phosphatidylcholine biosynthesis from CDP-choline. It requires either magnesium or manganese ions as cofactors. Phosphatidylethanolamine is also synthesized from phosphatidylserine at the mitochondrial inner membrane by phosphatidylserine decarboxylase. Phosphatidylserine, itself, is synthesized using a base-exchange reaction with phosphatidylcholine. This reaction is catalyzed by phosphatidylserine synthase which is located in the endoplasmic reticulum membrane.

Reactions among these elements
1. Ethanolamine + Adenosine triphosphate => O-Phosphoethanolamine + Adenosine diphosphate + Hydrogen Ion; catalysed by Choline/ethanolamine kinase
2. Cytidine triphosphate + O-Phosphoethanolamine => Pyrophosphate + CDP-ethanolamine; catalysed by Ethanolamine-phosphate cytidylyltransferase (PCYT2)
3. CDP-ethanolamine + DG(22:2(13Z,16Z)/20:4(8Z,11Z,14Z,17Z)/0:0) => Cytidine monophosphate + PE(22:2(13Z,16Z)/20:4(8Z,11Z,14Z,17Z)); catalysed by Choline/ethanolaminephosphotransferase
4. PC(22:2(13Z,16Z)/20:4(8Z,11Z,14Z,17Z)) + L-Serine => Choline + PS(22:2(13Z,16Z)/20:4(8Z,11Z,14Z,17Z)); catalysed by Phosphatidylserine synthase
5. PS(22:2(13Z,16Z)/20:4(8Z,11Z,14Z,17Z)) => PE(22:2(13Z,16Z)/20:4(8Z,11Z,14Z,17Z)) + Carbon dioxide; catalysed by Phosphatidylserine decarboxylase

Proteins
Ethanolamine-phosphate cytidylyltransferase (PCYT2, Q5EA75)

Metabolites
Adenosine diphosphate; Adenosine triphosphate; Carbon dioxide; CDP-ethanolamine; Choline; Cytidine monophosphate; Cytidine triphosphate; DG(22:2(13Z,16Z)/20:4(8Z,11Z,14Z,17Z)/0:0); Ethanolamine; Hydrogen Ion; L-Serine; O-Phosphoethanolamine; PC(22:2(13Z,16Z)/20:4(8Z,11Z,14Z,17Z)); PE(22:2(13Z,16Z)/20:4(8Z,11Z,14Z,17Z)); Phosphatidylcholine; PS(22:2(13Z,16Z)/20:4(8Z,11Z,14Z,17Z)); Pyrophosphate

References
PMID 19393038, PMID 16305752, PMID 6859873